Nostoc-punctiforme (paromita98/RECONSTRUCTION-OF-GENOME-SCALE-METABOLIC-MODEL): carbon tetrachloride degradation II
Organism: Nostoc punctiforme
3 reactions and 1 gene.

- NADP + Formate -> CO2 + NADPH in the cytosol. Formate:NADP+ oxidoreductase (EC 1.17.1.10), encoded by NC_010628_1_1878979_1876748.
- H+ + Acetyl-CoA + H4MPT -> CoA + CO + 5-Methyl-H4MPT in the cytosol. carbon monoxide dehydrogenase/acetyl-CoA synthase (CODH/ACS) (EC 1.2.7.4), no gene assigned. Closed in the default model.
- H2O + CO + 2 Oxidizedferredoxin <-> 3 H+ + CO2 + 2 Reducedferredoxin in the cytosol. carbon-monoxide,water:ferredoxin oxidoreductase (EC 1.2.7.4), no gene assigned.